One subsystem of ecoli_k12 (kshitijtandon/fisabio-gapseq-workshop), a genome-scale metabolic model of an organism or community that the file does not name: 42 reactions and 11 genes.

1. 2,5-dioxopentanoate:NADP+ 5-oxidoreductase, EC 1.2.1.3, 1.1.1.70
   H2O + NADP + 2,5-Dioxopentanoate ⇌ 2 H+ + NADPH + 2-Oxoglutarate  (cytosol)
   Genes: NP_414846.1 or NP_415816.1 or NP_415903.4 or NP_415933.1 or NP_415961.1 or NP_416042.2 or NP_416260.1 or NP_417147.1 or NP_418045.4

2. Acetaldehyde:NAD+ oxidoreductase, EC 1.2.1.5
   H2O + NAD + Acetaldehyde → 2 H+ + NADH + Acetate  (cytosol)
   Genes: NP_414846.1 or NP_415816.1 or NP_415903.4 or NP_415933.1 or NP_415961.1 or NP_416042.2 or NP_417147.1 or NP_418045.4

3. 3-aminopropanal:NAD+ oxidoreductase, EC 1.2.1.5
   2 H+ + NADH + beta-Alanine ⇌ H2O + NAD + 3-Aminopropanal  (cytosol)
   Genes: NP_414846.1 or NP_415816.1 or NP_415903.4 or NP_415933.1 or NP_415961.1 or NP_416042.2 or NP_417147.1 or NP_418045.4

4. D-Glyceraldehyde:NAD+ oxidoreductase, EC 1.2.1.3, 1.1.1.70
   H2O + NAD + D-Glyceraldehyde → 2 H+ + NADH + Glycerate  (cytosol)
   Genes: NP_414846.1 or NP_415816.1 or NP_415903.4 or NP_415933.1 or NP_415961.1 or NP_416042.2 or NP_417147.1 or NP_418045.4

5. 4-Aminobutyraldehyde:NAD+ oxidoreductase, EC 1.2.1.3, 1.1.1.70
   H2O + NADP + 4-Aminobutanal → 2 H+ + NADPH + GABA  (cytosol)
   Genes: NP_414846.1 or NP_415816.1 or NP_415903.4 or NP_415933.1 or NP_415961.1 or NP_416042.2 or NP_417147.1 or NP_418045.4

6. Tryptamine:oxygen oxidoreductase(deaminating)(flavin-containing), EC 1.4.3.21, 1.4.3.4, 1.4.3.9
   H2O + O2 + Tryptamine → H2O2 + NH3 + Indoleacetaldehyde  (cytosol)
   Genes: NP_415904.3 or NP_416540.1

7. Indole-3-acetaldehyde:NAD+ oxidoreductase, EC 1.2.1.3, 1.1.1.70
   H2O + NAD + Indoleacetaldehyde ⇌ 2 H+ + NADH + Indoleacetate  (cytosol)
   Genes: NP_414846.1 or NP_415816.1 or NP_415903.4 or NP_415933.1 or NP_415961.1 or NP_416042.2 or NP_417147.1 or NP_418045.4

8. Tyramine:oxygen oxidoreductase(deaminating)(flavin-containing), EC 1.4.3.21, 1.4.3.4, 1.4.3.9
   H2O + O2 + Tyramine → H2O2 + NH3 + 4-Hydroxyphenylacetaldehyde  (cytosol)
   Genes: NP_415904.3 or NP_416540.1

9. 4-Hydroxyphenylacetaldehyde:NAD+ oxidoreductase, EC 1.2.1.5
   H2O + NAD + 4-Hydroxyphenylacetaldehyde ⇌ 2 H+ + NADH + 4-Hydroxyphenylacetate  (cytosol)
   Genes: NP_414846.1 or NP_415816.1 or NP_415903.4 or NP_415933.1 or NP_415961.1 or NP_416042.2 or NP_417147.1 or NP_418045.4

10. Aminoacetone:oxygen oxidoreductase(deaminating)(flavin-containing), EC 1.4.3.21, 1.4.3.4, 1.4.3.9
   H2O + O2 + Aminoacetone → H2O2 + NH3 + 2-Oxopropanal  (cytosol)
   Genes: NP_415904.3 or NP_416540.1

11. 4-[(1R)-2-Amino-1-hydroxyethyl]-1,2-benzenediol:oxygen oxidoreductase(deaminating)(flavin-containing), EC 1.4.3.21, 1.4.3.4, 1.4.3.9
   H2O + O2 + Arterenol → H2O2 + NH3 + 3,4-Dihydroxymandelaldehyde  (cytosol)
   Genes: NP_415904.3 or NP_416540.1

12. 3,4-Dihydroxymandelaldehyde:NAD+ oxidoreductase, EC 1.2.1.5
   H2O + NAD + 3,4-Dihydroxymandelaldehyde ⇌ 2 H+ + NADH + Dihydroxymandelic acid  (cytosol)
   Genes: NP_414846.1 or NP_415816.1 or NP_415903.4 or NP_415933.1 or NP_415961.1 or NP_416042.2 or NP_417147.1 or NP_418045.4

13. 4-aminobutanal:NAD+ 1-oxidoreductase, EC 1.2.1.19, 1.5.1.35
   H2O + NAD + 4-Aminobutanal → 2 H+ + NADH + GABA  (cytosol)
   Genes: NP_414846.1 or NP_415816.1 or NP_415903.4 or NP_415933.1 or NP_415961.1 or NP_416042.2 or NP_417147.1 or NP_418045.4

14. Phenethylamine:oxygen oxidoreductase (deaminating), EC 1.4.3.21, 1.4.3.4, 1.4.3.9
   H2O + O2 + Phenethylamine → H2O2 + NH3 + alpha-Tolualdehyde  (cytosol)
   Genes: NP_415904.3 or NP_416540.1

15. 5-Hydroxytryptamine:oxygen oxidoreductase(deaminating)(flavin-containing), EC 1.4.3.21, 1.4.3.4, 1.4.3.9
   H2O + O2 + Serotonin → H2O2 + NH3 + 5-Hydroxyindoleacetaldehyde  (cytosol)
   Genes: NP_415904.3 or NP_416540.1

16. 5-Hydroxyindoleacetaldehyde:NAD+ oxidoreductase, EC 1.2.1.3, 1.1.1.70
   H2O + NAD + 5-Hydroxyindoleacetaldehyde ⇌ 2 H+ + NADH + 5-Hydroxyindoleacetate  (cytosol)
   Genes: NP_414846.1 or NP_415816.1 or NP_415903.4 or NP_415933.1 or NP_415961.1 or NP_416042.2 or NP_417147.1 or NP_418045.4

17. 4-[(1R)-1-Hydroxy-2-(methylamino)ethyl]-1,2-benzenediol:oxygen oxidoreductase(deaminating)(flavin-containing), EC 1.4.3.21, 1.4.3.4, 1.4.3.9
   H2O + O2 + L-Adrenaline → H2O2 + 3,4-Dihydroxymandelaldehyde + Methanamine  (cytosol)
   Genes: NP_415904.3 or NP_416540.1

18. 2-Propyn-1-al:NAD+ oxidoreductase, EC 1.2.1.3, 1.1.1.70
   H2O + NAD + 2-Propyn-1-al ⇌ 2 H+ + NADH + Propynoate  (cytosol)
   Genes: NP_414846.1 or NP_415816.1 or NP_415903.4 or NP_415933.1 or NP_415961.1 or NP_416042.2 or NP_417147.1 or NP_418045.4

19. D-Glucuronolactone:NAD+ oxidoreductase, EC 1.2.1.3, 1.1.1.70
   2 H2O + NAD + Glucurone → 3 H+ + NADH + D-Glucarate  (cytosol)
   Genes: NP_414846.1 or NP_415816.1 or NP_415903.4 or NP_415933.1 or NP_415961.1 or NP_416042.2 or NP_417147.1 or NP_418045.4

20. 4-Trimethylammoniobutanal:NAD+ 1-oxidoreductase, EC 1.2.1.3, 1.1.1.70
   H2O + NAD + 4-Trimethylammoniobutanal ⇌ 2 H+ + NADH + gamma-butyrobetaine  (cytosol)
   Genes: NP_414846.1 or NP_415816.1 or NP_415903.4 or NP_415933.1 or NP_415961.1 or NP_416042.2 or NP_417147.1 or NP_418045.4

21. (S)-Methylmalonate semialdehyde:NAD+ oxidoreductase, EC 1.2.1.3, 1.1.1.70
   H2O + NAD + 3-Oxo-2-methylpropanoate ⇌ 2 H+ + NADH + Methylmalonate  (cytosol)
   Genes: NP_414846.1 or NP_415816.1 or NP_415903.4 or NP_415933.1 or NP_415961.1 or NP_416042.2 or NP_417147.1 or NP_418045.4

22. N-Acetylputrescine:oxygen oxidoreductase(deaminating)(flavin-containing), EC 1.4.3.21, 1.4.3.4, 1.4.3.9
   H2O + O2 + N-Acetylputrescine → H2O2 + NH3 + N4-Acetylaminobutanal  (cytosol)
   Genes: NP_415904.3 or NP_416540.1

23. N4-Acetylaminobutanal:NAD+ oxidoreductase, EC 1.2.1.3, 1.1.1.70
   H2O + NAD + N4-Acetylaminobutanal ⇌ 2 H+ + NADH + 4-Acetamidobutanoate  (cytosol)
   Genes: NP_414846.1 or NP_415816.1 or NP_415903.4 or NP_415933.1 or NP_415961.1 or NP_416042.2 or NP_417147.1 or NP_418045.4

24. Imidazole acetaldehyde:NAD+ oxidoreductase, EC 1.2.1.3, 1.1.1.70
   H2O + NAD + Imidazole acetaldehyde ⇌ 2 H+ + NADH + 4-Imidazoleacetate  (cytosol)
   Genes: NP_414846.1 or NP_415816.1 or NP_415903.4 or NP_415933.1 or NP_415961.1 or NP_416042.2 or NP_417147.1 or NP_418045.4

25. 4-(2-Aminoethyl)-1,2-benzenediol:oxygen oxidoreductase(deaminating)(flavin-containing), EC 1.4.3.21, 1.4.3.4, 1.4.3.9
   H2O + O2 + Dopamine → H2O2 + NH3 + Protocatechuatealdehyde  (cytosol)
   Genes: NP_415904.3 or NP_416540.1

26. 3,4-Dihydroxyphenylacetaldehyde:NAD+ oxidoreductase, EC 1.2.1.5
   H2O + NAD + Protocatechuatealdehyde ⇌ 2 H+ + NADH + Homoprotocatechuate  (cytosol)
   Genes: NP_414846.1 or NP_415816.1 or NP_415903.4 or NP_415933.1 or NP_415961.1 or NP_416042.2 or NP_417147.1 or NP_418045.4

27. 3alpha,7alpha-Dihydroxy-5beta-cholestan-26-al:NAD+ oxidoreductase, EC 1.2.1.3, 1.1.1.70
   H2O + NAD + 3alpha,7alpha-Dihydroxy-5beta-cholestan-26-al ⇌ 2 H+ + NADH + 3alpha,7alpha-Dihydroxy-5beta-cholestanate  (cytosol)
   Genes: NP_414846.1 or NP_415816.1 or NP_415903.4 or NP_415933.1 or NP_415961.1 or NP_416042.2 or NP_417147.1 or NP_418045.4

28. N-Methylhistamine:oxygen oxidoreductase (deaminating) (copper-containing), EC 1.4.3.21, 1.4.3.4, 1.4.3.9
   H2O + O2 + 3-Methylhistamine → H2O2 + NH3 + Methylimidazoleacetaldehyde  (cytosol)
   Genes: NP_415904.3 or NP_416540.1

29. 3-Methoxytyramine:oxygen oxidoreductase (deaminating) (copper-containing), EC 1.4.3.21, 1.4.3.4, 1.4.3.9
   H2O + O2 + 3-Methoxytyramine → H2O2 + NH3 + 3-Methoxy-4-hydroxyphenylacetaldehyde  (cytosol)
   Genes: NP_415904.3 or NP_416540.1

30. L-Normetanephrine:oxygen oxidoreductase (deaminating) (copper-containing), EC 1.4.3.21, 1.4.3.4, 1.4.3.9
   H2O + O2 + L-Normetanephrine → H2O2 + NH3 + 3-Methoxy-4-hydroxyphenylglycolaldehyde  (cytosol)
   Genes: NP_415904.3 or NP_416540.1

31. 3-Methoxy-4-hydroxyphenylglycolaldehyde:NAD+ oxidoreductase, EC 1.2.1.5
   H2O + NAD + 3-Methoxy-4-hydroxyphenylglycolaldehyde ⇌ 2 H+ + NADH + Vanillylmandelic acid  (cytosol)
   Genes: NP_414846.1 or NP_415816.1 or NP_415903.4 or NP_415933.1 or NP_415961.1 or NP_416042.2 or NP_417147.1 or NP_418045.4

32. L-Metanephrine:oxygen oxidoreductase (deaminating) (flavin-containing), EC 1.4.3.21, 1.4.3.4, 1.4.3.9
   H2O + O2 + L-Metanephrine → H2O2 + Methanamine + 3-Methoxy-4-hydroxyphenylglycolaldehyde  (cytosol)
   Genes: NP_415904.3 or NP_416540.1

33. 3-Hydroxykynurenamine:oxygen oxidoreductase(deaminating)(flavin-containing), EC 1.4.3.21, 1.4.3.4, 1.4.3.9
   O2 + 3-Hydroxykynurenamine → H2O2 + NH3 + Quinoline-4,8-diol  (cytosol)
   Genes: NP_415904.3 or NP_416540.1

34. 5-Hydroxykynurenamine:oxygen oxidoreductase(deaminating)(flavin-containing), EC 1.4.3.21, 1.4.3.4, 1.4.3.9
   O2 + 5-Hydroxykynurenamine → H2O2 + NH3 + Quinoline-4,6-diol  (cytosol)
   Genes: NP_415904.3 or NP_416540.1

35. Chloroacetaldehyde:NAD+ oxidoreductase, EC 1.2.1.3, 1.1.1.70
   H2O + NAD + 2-Chloroethanal ⇌ 2 H+ + NADH + Chloroacetic acid  (cytosol)
   Genes: NP_414846.1 or NP_415816.1 or NP_415903.4 or NP_415933.1 or NP_415961.1 or NP_416042.2 or NP_417147.1 or NP_418045.4

36. Aldehyde:NAD+ oxidoreductase, EC 1.2.1.3, 1.1.1.70
   H2O + NAD + Perillaldehyde ⇌ 2 H+ + NADH + Perillic acid  (cytosol)
   Genes: NP_414846.1 or NP_415816.1 or NP_415903.4 or NP_415933.1 or NP_415961.1 or NP_416042.2 or NP_417147.1 or NP_418045.4

37. 1-octanal dehydrogenase (NAD+), EC 1.2.1.3, 1.1.1.70
   H2O + NAD + octanal ⇌ 2 H+ + NADH + octanoate  (cytosol)
   Genes: NP_414846.1 or NP_415816.1 or NP_415903.4 or NP_415933.1 or NP_415961.1 or NP_416042.2 or NP_417147.1 or NP_418045.4

38. fatty aldehyde dehydrogenase, EC 1.2.1.3, 1.1.1.70
   H2O + NAD + 1-Octanal ⇌ 2 H+ + NADH + octanoate  (cytosol)
   Genes: NP_414846.1 or NP_415816.1 or NP_415903.4 or NP_415933.1 or NP_415961.1 or NP_416042.2 or NP_417147.1 or NP_418045.4

39. didemethylcitalopram:oxygen oxidoreductase(deaminating)(flavin-containing), EC 1.4.3.21, 1.4.3.4, 1.4.3.9
   H2O + O2 + Didemethylcitalopram → H2O2 + NH3 + Citalopram aldehyde  (cytosol)
   Genes: NP_415904.3 or NP_416540.1

40. Citalopram:oxygen oxidoreductase(deaminating)(flavin-containing), EC 1.4.3.21, 1.4.3.4, 1.4.3.9
   H2O + O2 + Citalopram → H2O2 + Citalopram aldehyde + (CH3)2NH  (cytosol)
   Genes: NP_415904.3 or NP_416540.1

41. Demethylcitalopram:oxygen oxidoreductase(deaminating)(flavin-containing), EC 1.4.3.21, 1.4.3.4, 1.4.3.9
   H2O + O2 + Demethylcitalopram → H2O2 + Methanamine + Citalopram aldehyde  (cytosol)
   Genes: NP_415904.3 or NP_416540.1

42. 3-Butyn-1-al:NAD+ oxidoreductase, EC 1.2.1.3, 1.1.1.70
   H2O + NAD + 3-Butyn-1-al ⇌ 2 H+ + NADH + 3-Butynoate  (cytosol)
   Genes: NP_414846.1 or NP_415816.1 or NP_415903.4 or NP_415933.1 or NP_415961.1 or NP_416042.2 or NP_417147.1 or NP_418045.4

Genes: NP_414846.1, NP_415816.1, NP_415903.4, NP_415933.1, NP_415961.1, NP_416042.2, NP_416260.1, NP_417147.1, NP_418045.4, NP_415904.3, NP_416540.1

Subsystem: aromatic biogenic amine degradation (bacteria)